Cardiolipin Biosynthesis CL(16:0/18:2(9Z,11Z)/i-20:0/i-20:0) (SMP0206472)

Organism: Homo sapiens
Category: Metabolite Pathway / Metabolic

Summary:
Cardiolipin (CL) is an important component of the inner mitochondrial membrane where it constitutes about 20% of the total lipid composition. It is essential for the optimal function of numerous enzymes that are involved in mitochondrial energy metabolism (Wikipedia). Cardiolipin biosynthesis occurs mainly in the mitochondria, but there also exists an alternative synthesis route for CDP-diacylglycerol that takes place in the endoplasmic reticulum. This second route may supplement this pathway. All membrane-localized enzymes are coloured dark green in the image. First, dihydroxyacetone phosphate (or glycerone phosphate) from glycolysis is used by the cytosolic enzyme glycerol-3-phosphate dehydrogenase [NAD(+)] to synthesize sn-glycerol 3-phosphate. Second, the mitochondrial outer membrane enzyme glycerol-3-phosphate acyltransferase esterifies an acyl-group to the sn-1 position of sn-glycerol 3-phosphate to form 1-acyl-sn-glycerol 3-phosphate (lysophosphatidic acid or LPA). Third, the enzyme 1-acyl-sn-glycerol-3-phosphate acyltransferase converts LPA into phosphatidic acid (PA or 1,2-diacyl-sn-glycerol 3-phosphate) by esterifying an acyl-group to the sn-2 position of the glycerol backbone. PA is then transferred to the inner mitochondrial membrane to continue cardiolipin synthesis. Fourth, magnesium-dependent phosphatidate cytidylyltransferase catalyzes the conversion of PA into CDP-diacylglycerol. Fifth, CDP-diacylglycerol--glycerol-3-phosphate 3-phosphatidyltransferase synthesizes phosphatidylglycerophosphate (PGP). Sixth, phosphatidylglycerophosphatase and protein-tyrosine phosphatase dephosphorylates PGP to form phosphatidylglycerol (PG). Last, cardiolipin synthase catalyzes the synthesis of cardiolipin by transferring a phosphatidyl group from a second CDP-diacylglycerol to PG. It requires a divalent metal cation cofactor.

Reactions among these elements:
1. Dihydroxyacetone phosphate + NADH => Glycerol 3-phosphate + NAD; catalysed by Glycerol-3-phosphate dehydrogenase [NAD(+)], cytoplasmic (GPD1)

Proteins:
Glycerol-3-phosphate dehydrogenase [NAD(+)], cytoplasmic (GPD1, P21695); 1-Acyl-sn-glycerol-3-phosphate acyltransferase epsilon (AGPAT5, Q9NUQ2); Phosphatidate cytidylyltransferase 2 (CDS2, O95674); CDP-diacylglycerol--glycerol-3-phosphate 3-phosphatidyltransferase, mitochondrial (PGS1, Q32NB8); Phosphatidylglycerophosphatase and protein-tyrosine phosphatase 1 (PTPMT1, Q8WUK0); Cardiolipin synthase (CRLS1, Q9UJA2); Glycerol-3-phosphate acyltransferase

Genes in the diagram:
GPAM

Metabolites:
(9Z,11Z)-Octadecadienoyl-CoA; CDP-DG(i-20:0/i-20:0); Coenzyme A; Cytidine monophosphate; Cytidine triphosphate; Dihydroxyacetone phosphate; Glycerol 3-phosphate; Hydrogen Ion; LysoPA(16:0/0:0); NAD; NADH; PG(16:0/16:0); Phosphate; Pyrophosphate; Water

References:
PMID 16678169, PMID 21173190, PMID 22409430, PMID 16460752, PMID 24549054, PMID 7772607, PMID 14702039, PMID 17974005